328813.0 (lanl/friendlyNets): Fructose and mannose metabolism
Organism: Alistipes onderdonkii
9 reactions and 6 genes.
The model file names no subsystems; reactions are grouped by the subsystem or pathway that their identifiers have in BiGG, VMH, KEGG or MetaCyc, so a group may be only a fragment of its pathway.

- D-fructose-1-phosphate ⇌ D-Glyceraldehyde + Glycerone-phosphate in the cytosol. D-Fructose 1-phosphate D-glyceraldehyde-3-phosphate-lyase (EC 4.1.2.13), encoded by WP_022333870.1.
- L-Rhamnulose 1-phosphate ⇌ Glycerone-phosphate + L-Lactaldehyde in the cytosol. L-Rhamnulose-1-phosphate lactaldehyde-lyase (EC 4.1.2.19), encoded by WP_279068288.1.
- L-Rhamnose ⇌ L-Rhamnulose in the cytosol. L-Rhamnose ketol-isomerase (EC 5.3.1.14), encoded by WP_055201596.1.
- L-Rhamnulose + ATP → L-Rhamnulose 1-phosphate + ADP + H+ in the cytosol. ATP:L-rhamnulose 1-phosphotransferase (EC 2.7.1.5), encoded by WP_141404965.1.
- beta-L-Rhamnose ⇌ L-Rhamnulose in the cytosol. L-Rhamnose ketol-isomerase (EC 5.3.1.14), encoded by WP_055201596.1.
- alpha-L-Rhamnose ⇌ L-Rhamnulose in the cytosol. L-Rhamnose ketol-isomerase (EC 5.3.1.14), encoded by WP_055201596.1.
- D-mannose-6-phosphate ⇌ D-Mannose1-phosphate in the cytosol. D-Mannose 6-phosphate 1,6-phosphomutase (EC 5.4.2.8), encoded by WP_141405616.1.
- GTP + D-Mannose1-phosphate → GDP-mannose + PPi in the cytosol. GTP:alpha-D-mannose-1-phosphate guanylyltransferase (EC 2.7.7.13), encoded by WP_055202551.1.
- GDP + D-Mannose1-phosphate → Phosphate + GDP-mannose in the cytosol. GDP:D-mannose-1-phosphate guanylyltransferase (EC 2.7.7.22), encoded by WP_055202551.1.